Peptidoglycan biosynthesis in Latilactobacillus sakei
Subsystem of Lactobacillus sakei strain RI-394 (Tjmoutinho/Lactobacillus), a genome-scale metabolic model of Latilactobacillus sakei. It holds 7 reactions and 5 genes.
The model file names no subsystems; reactions are grouped by the subsystem or pathway that their identifiers have in BiGG, VMH, KEGG or MetaCyc, so a group may be only a fragment of its pathway.

1. UDP-N-acetylmuramoyl-L-alanyl-D-glutamate:L-lysine gamma-ligase (ADP-forming) (rxn02009_c), EC 6.3.2.7
   ATP + L-Lysine + UDP-N-acetylmuramoyl-L-alanyl-D-glutamate ⇌ ADP + Phosphate + H+ + UDP-N-acetylmuramoyl-L-alanyl-D-glutamyl-L-lysine  (cytosol)
   Genes: 1599__SBML_DOT%SBML_DOT__peg_._583

2. Undecaprenyl-diphosphate phosphohydrolase (rxn03901_c), EC 3.6.1.27
   H2O + Bactoprenyl diphosphate → Phosphate + 2 H+ + Undecaprenylphosphate  (cytosol)
   Genes: 1599__SBML_DOT%SBML_DOT__peg_._1304

3. UDPMurAc(oyl-L-Ala-D-gamma-Glu-L-Lys-D-Ala-D-Ala):undecaprenyl-phosphate phospho-N-acetylmuramoyl-pentapeptide-transferase (rxn03903_c), EC 2.7.8.13
   Undecaprenylphosphate + UDPMurAc(oyl-L-Ala-D-gamma-Glu-L-Lys-D-Ala-D-Ala) ⇌ UMP + MurAc(oyl-L-Ala-D-gamma-Glu-L-Lys-D-Ala-D-Ala)-diphospho- undecaprenol  (cytosol)
   Genes: 1599__SBML_DOT%SBML_DOT__peg_._1063

4. UDP-N-acetylmuramoyl-L-alanyl-gamma-D-glutamyl-meso-2,6-diaminopimeloyl-D-alanyl-D-alanine:undecaprenyl-phosphate phospho-N-acetylmuramoyl-pentapeptide-transferase (rxn03904_c), EC 2.7.8.13
   Undecaprenylphosphate + UDP-N-acetylmuramoyl-L-alanyl-D-glutamyl-6-carboxy-L-lysyl-D-alanyl- D-alanine ⇌ UMP + Undecaprenyl-diphospho-N-acetylmuramoyl-L-alanyl-D-glutamyl-meso-2-6-diaminopimeloyl-D-alanyl-D-alanine  (cytosol)
   Genes: 1599__SBML_DOT%SBML_DOT__peg_._1063

5. UDP-N-acetyl-D-glucosamine:undecaprenyl-diphospho-N-acetylmuramoyl-L-alanyl-gamma-D-glutamyl-meso-2,6-diaminopimeloyl-D-alanyl-D-alanine 4-beta-N-acetylglucosaminlytransferase (rxn03408_c), EC 2.4.1.227
   UDP-N-acetylglucosamine + Undecaprenyl-diphospho-N-acetylmuramoyl-L-alanyl-D-glutamyl-meso-2-6-diaminopimeloyl-D-alanyl-D-alanine ⇌ UDP + Undecaprenyl-diphospho-N-acetylmuramoyl--N-acetylglucosamine-L-ala-D-glu-meso-2-6-diaminopimeloyl-D-ala-D-ala  (cytosol)
   Genes: 1599__SBML_DOT%SBML_DOT__peg_._1061

6. UDP-N-acetyl-D-glucosamine:N-acetyl-alpha-D-muramyl(oyl-L-Ala-gamma-D-Glu-L-Lys-D-Ala-D-Ala)-diphosphoundecaprenol 4-beta-N-acetylglucosaminlytransferase (rxn03933_c), EC 2.4.1.227
   UDP-N-acetylglucosamine + MurAc(oyl-L-Ala-D-gamma-Glu-L-Lys-D-Ala-D-Ala)-diphospho- undecaprenol ⇌ UDP + Undecaprenyl-diphospho-N-acetylmuramoyl-(N-acetylglucosamine)-L-alanyl-gamma-D-glutamyl-L-lysyl-D-alanyl-D-alanine  (cytosol)
   Genes: 1599__SBML_DOT%SBML_DOT__peg_._1061

7. Undecaprenyl-diphospho-N-acetylmuramoyl-(N-acetylglucosamine)-L-alanyl-gamma-D-glutamyl-L-lysyl-D-alanyl-D-alanine:ammonia ligase (ADP-forming) (rxn03407_c), EC 6.3.5.-
   ATP + NH3 + Undecaprenyl-diphospho-N-acetylmuramoyl-(N-acetylglucosamine)-L-alanyl-gamma-D-glutamyl-L-lysyl-D-alanyl-D-alanine → ADP + Phosphate + H+ + Undecaprenyl-diphospho-N-acetylmuramoyl-(N-acetylglucosamine)-L-alanyl-D-isoglutaminyl-L-lysyl-D-alanyl-D-alanine  (cytosol)
   Genes: 1599__SBML_DOT%SBML_DOT__peg_._573